Biosynthesis of nucleotide sugars - Collinsella sp. zg1085
KEGG pathway coll01250
Organism: Collinsella sp. zg1085 (Prokaryotes > Bacteria > Actinomycetota > Collinsella)
Derived from the reference map by orthology, which does not show that the pathway is active here.
Class: Pathway map

## UDP-MurNAc biosynthesis, Fru-6P => UDP-MurNAc (module M00995, complete in this genome)
(1) D-Fructose 6-phosphate => D-Glucosamine 6-phosphate. L-Glutamine + D-Fructose 6-phosphate <=> L-Glutamate + D-Glucosamine 6-phosphate (R00768, EC 2.6.1.16). Catalysed by glutamine---fructose-6-phosphate transaminase (isomerizing): glmS (KPC83_00860).
(2) D-Glucosamine 6-phosphate => alpha-D-Glucosamine 1-phosphate. alpha-D-Glucosamine 1-phosphate <=> D-Glucosamine 6-phosphate (R02060, EC 5.4.2.10). Catalysed by phosphoglucosamine mutase: KPC83_06220.
(3) alpha-D-Glucosamine 1-phosphate => N-Acetyl-alpha-D-glucosamine 1-phosphate. Acetyl-CoA + alpha-D-Glucosamine 1-phosphate <=> CoA + N-Acetyl-alpha-D-glucosamine 1-phosphate (R05332, EC 2.3.1.157). Catalysed by bifunctional UDP-N-acetylglucosamine pyrophosphorylase / glucosamine-1-phosphate N-acetyltransferase: glmU (KPC83_06795).
(4) N-Acetyl-alpha-D-glucosamine 1-phosphate => UDP-N-acetyl-alpha-D-glucosamine. UTP + N-Acetyl-alpha-D-glucosamine 1-phosphate <=> Diphosphate + UDP-N-acetyl-alpha-D-glucosamine (R00416, EC 2.7.7.23). Catalysed by bifunctional UDP-N-acetylglucosamine pyrophosphorylase / glucosamine-1-phosphate N-acetyltransferase: glmU.
(5) UDP-N-acetyl-alpha-D-glucosamine => UDP-N-acetyl-3-(1-carboxyvinyl)-D-glucosamine. Phosphoenolpyruvate + UDP-N-acetyl-alpha-D-glucosamine <=> UDP-N-acetyl-3-(1-carboxyvinyl)-D-glucosamine + Orthophosphate (R00660, EC 2.5.1.7). Catalysed by UDP-N-acetylglucosamine 1-carboxyvinyltransferase: murA (KPC83_00760).
(6) UDP-N-acetyl-3-(1-carboxyvinyl)-D-glucosamine => UDP-N-acetylmuramate. UDP-N-acetylmuramate + NAD+ <=> UDP-N-acetyl-3-(1-carboxyvinyl)-D-glucosamine + NADH + H+ (R03191, EC 1.3.1.98). Catalysed by UDP-N-acetylmuramate dehydrogenase: murB (KPC83_00815), murB (KPC83_02610). Alternatively: UDP-N-acetylmuramate + NADP+ <=> UDP-N-acetyl-3-(1-carboxyvinyl)-D-glucosamine + NADPH + H+ (R03192, EC 1.3.1.98). Catalysed by UDP-N-acetylmuramate dehydrogenase: murB.

## UDP-Glc biosynthesis, Glc => UDP-Glc (module M00549, complete in this genome)
(1) alpha-D-Glucose => alpha-D-Glucose 6-phosphate. ATP + alpha-D-Glucose <=> ADP + alpha-D-Glucose 6-phosphate (R01786, EC 2.7.1.2). Catalysed by glucokinase: KPC83_06545.
(2) alpha-D-Glucose 6-phosphate => D-Glucose 1-phosphate. D-Glucose 1-phosphate <=> alpha-D-Glucose 6-phosphate (R00959, EC 5.4.2.2). Catalysed by phosphoglucomutase: KPC83_00890.
(3) D-Glucose 1-phosphate => UDP-glucose. UTP + D-Glucose 1-phosphate <=> Diphosphate + UDP-glucose (R00289, EC 2.7.7.9). Catalysed by UTP--glucose-1-phosphate uridylyltransferase: KPC83_05610.

## UDP-Gal biosynthesis, Gal => UDP-Gal (module M00554, complete in this genome)
(1) alpha-D-Galactose => alpha-D-Galactose 1-phosphate. ATP + alpha-D-Galactose <=> ADP + alpha-D-Galactose 1-phosphate (R01092, EC 2.7.1.6). Catalysed by galactokinase: KPC83_06275.
(2) alpha-D-Galactose 1-phosphate => UDP-alpha-D-galactose. UDP-glucose + alpha-D-Galactose 1-phosphate <=> D-Glucose 1-phosphate + UDP-alpha-D-galactose (R00955, EC 2.7.7.12). Catalysed by UDPglucose--hexose-1-phosphate uridylyltransferase: KPC83_06280.

## UDP-Galf biosynthesis, UDP-Glc => UDP-Galf (module M01004, complete in this genome)
(1) UDP-glucose <=> UDP-alpha-D-galactose (R00291, EC 5.1.3.2). Catalysed by UDP-glucose 4-epimerase: galE (KPC83_00790).
(2) UDP-alpha-D-galactose <=> UDP-alpha-D-galactofuranose (R00505, EC 5.4.99.9). Catalysed by UDP-galactopyranose mutase: glf (KPC83_03060).

## Further reactions
dTDP-glucose => dTDP-4-oxo-6-deoxy-D-glucose. dTDP-glucose <=> dTDP-4-oxo-6-deoxy-D-glucose + H2O (R06513, EC 4.2.1.46). Catalysed by dTDP-glucose 4,6-dehydratase: rfbB (KPC83_06950).
D-Fructose 6-phosphate <=> D-Mannose 6-phosphate. D-Mannose 6-phosphate <=> D-Fructose 6-phosphate (R00772, EC 5.3.1.8). Catalysed by mannose-6-phosphate isomerase: KPC83_05995.
D-Glucose 1-phosphate => ADP-glucose. ATP + D-Glucose 1-phosphate <=> Diphosphate + ADP-glucose (R00948, EC 2.7.7.27). Catalysed by glucose-1-phosphate adenylyltransferase: KPC83_04630, glgD (KPC83_04635).
alpha-D-Glucose 6-phosphate <=> D-Fructose 6-phosphate (R13199, EC 5.3.1.9). Catalysed by glucose-6-phosphate isomerase: pgi (KPC83_03330).
UDP-L-arabinose <=> UDP-L-arabinofuranose (R09009, EC 5.4.99.9). Catalysed by UDP-galactopyranose mutase: glf.

## Modules complete in this genome
UDP-Glc biosynthesis, Glc => UDP-Glc (M00549)
UDP-Gal biosynthesis, Gal => UDP-Gal (M00554)
UDP-GlcNAc biosynthesis, prokaryotes, Fru-6P => UDP-GlcNAc (M00909)
UDP-MurNAc biosynthesis, Fru-6P => UDP-MurNAc (M00995)
UDP-Galf biosynthesis, UDP-Glc => UDP-Galf (M01004)
